Alcanivorax-pacificus (paromita98/RECONSTRUCTION-OF-GENOME-SCALE-METABOLIC-MODEL): resorcinol degradation
Organism: Isoalcanivorax pacificus
3 reactions.

- H+ + NADH + Maleylacetate → NAD + 3-Oxoadipate in the cytosol. 3-oxoadipate:NAD+ oxidoreductase (EC 1.3.1.32), no gene assigned.
- H+ + NADPH + Maleylacetate → NADP + 3-Oxoadipate in the cytosol. 3-oxoadipate:NADP+ oxidoreductase (EC 1.3.1.32), no gene assigned.
- H+ + NADH + 5-Methylmaleylacetate → NAD + 2-Methyl-3-oxoadipate in the cytosol. maleylacetate reductase (EC 1.3.1.32), no gene assigned.